De Novo Triacylglycerol Biosynthesis TG(10:0/a-21:0/i-20:0) (SMP0101519, PW102559)

Organism: Mus musculus
Category: Metabolic
Propagated by homology from PW032933

Summary:
A triglyceride (TG, triacylglycerol, TAG, or triacylglyceride) is an ester derived from glycerol and three fatty acids. Triglycerides are the main constituents of body fat in humans and other animals, as well as vegetable fat. They are also present in the blood to enable the bidirectional transference of adipose fat and blood glucose from the liver, and are a major component of human skin oils (Wikipedia). De novo biosynthesis of triglycerides is also known as the phosphatidic acid pathway, and it is mainly associated with the liver and adipose tissue. All membrane-localized enzymes are coloured dark green in the image. First, dihydroxyacetone phosphate (or glycerone phosphate) from glycolysis is used by the cytosolic enzyme glycerol-3-phosphate dehydrogenase [NAD(+)] to synthesize sn-glycerol 3-phosphate. Second, the mitochondrial outer membrane enzyme glycerol-3-phosphate acyltransferase esterifies an acyl-group to the sn-1 position of sn-glycerol 3-phosphate to form 1-acyl-sn-glycerol 3-phosphate (lysophosphatidic acid or LPA). The next three steps are localized to the endoplasmic reticulum membrane. The enzyme 1-acyl-sn-glycerol-3-phosphate acyltransferase converts LPA into phosphatidic acid (1,2-diacyl-sn-glycerol 3-phosphate) by esterifying an acyl-group to the sn-2 position of the glycerol backbone. Next, magnesium-dependent phosphatidate phosphatase catalyzes the conversion of phosphatidic acid into diacylglycerol. Last, the enzyme diacylglycerol O-acyltransferase synthesizes triacylglycerol from diacylglycerol and a fatty acyl-CoA.

Steps:
1. NADH + Dihydroxyacetone phosphate + Hydrogen Ion => NAD + Glycerol 3-phosphate; catalysed by Glycerol-3-phosphate dehydrogenase [NAD(+)], cytoplasmic (Gpd1)
2. Decanoyl-CoA + Glycerol 3-phosphate => Coenzyme A + LPA(10:0/0:0); catalysed by Glycerol-3-phosphate acyltransferase 1, mitochondrial (Gpam)
3. Transport: LPA(10:0/0:0) [Mitochondrial Outer Membrane] => LPA(10:0/0:0) [Endoplasmic Reticulum Membrane]
4. Anteisoheneicosanoyl-CoA + LPA(10:0/0:0) => Coenzyme A + PA(10:0/a-21:0); catalysed by 1-acyl-sn-glycerol-3-phosphate acyltransferase beta (Agpat2)
5. Water + PA(10:0/a-21:0) => DG(10:0/a-21:0/0:0) + Phosphate; catalysed by Phosphatidate phosphatase LPIN1 (Lpin1)
6. Isoeicosanoyl-CoA + DG(10:0/a-21:0/0:0) => Coenzyme A + TG(10:0/a-21:0/i-20:0); catalysed by Diacylglycerol O-acyltransferase 1 (Dgat1)

Linked pathways:
Glycolysis via Dihydroxyacetone phosphate

Proteins:
Diacylglycerol O-acyltransferase 1 (Dgat1, Q9Z2A7); Glycerol-3-phosphate acyltransferase 1, mitochondrial (Gpam, Q61586); Phosphatidate phosphatase LPIN1 (Lpin1, Q91ZP3); 1-acyl-sn-glycerol-3-phosphate acyltransferase beta (Agpat2, Q8K3K7); Glycerol-3-phosphate dehydrogenase [NAD(+)], cytoplasmic (Gpd1, P13707)

Metabolites:
Anteisoheneicosanoyl-CoA; Coenzyme A; DG(10:0/a-21:0/0:0); Decanoyl-CoA; Dihydroxyacetone phosphate; Glycerol 3-phosphate; Hydrogen Ion; Isoeicosanoyl-CoA; LPA(10:0/0:0); NAD; NADH; PA(10:0/a-21:0); Phosphate; TG(10:0/a-21:0/i-20:0); Water

References:
PMID 8944226